A KEGG organism pathway
Organism: Mycobacterium canettii CIPT 140070008 (Prokaryotes > Bacteria > Actinomycetota > Mycobacterium)
The steps and any description are KEGG's general ones. This genome's genes are matched to them by orthology.

[Reaction sequence 1 (genes listed for only part of it)]
1. D-Glucose 1-phosphate => UDP-glucose. UTP + D-Glucose 1-phosphate <=> Diphosphate + UDP-glucose (R00289, EC 2.7.7.9). Catalysed by UTP--glucose-1-phosphate uridylyltransferase: galU (BN43_30018).
2. UDP-glucose => Amylose. UDP-glucose + Amylose <=> UDP + Amylose (R00292, EC 2.4.1.11). Catalysed by glycogen synthase: BN43_60011.
3. From the substrate of step 1: D-Glucose 1-phosphate => ADP-glucose. ATP + D-Glucose 1-phosphate <=> Diphosphate + ADP-glucose (R00948, EC 2.7.7.27). Catalysed by glucose-1-phosphate adenylyltransferase: glgC (BN43_30282).
4. ADP-glucose => Amylose. Reaction R02421. No gene is listed for this step.
5. Amylose <=> Starch (R02110, EC 2.4.1.18). Catalysed by 1,4-alpha-glucan branching enzyme: glgB (BN43_30424); 1,4-alpha-glucan branching enzyme: BN43_60010.

[Reaction sequence 2]
1. Starch => D-Glucose 1-phosphate. Starch + Orthophosphate <=> Amylose + D-Glucose 1-phosphate (R02111, EC 2.4.1.1). Catalysed by glycogen phosphorylase: glgP (BN43_30427); 4-alpha-glucanotransferase: malQ (BN43_30920); glycogen debranching enzyme: treX (BN43_30692).
2. D-Glucose 1-phosphate <=> D-Glucose 6-phosphate (R08639, EC 5.4.2.2). Catalysed by phosphoglucomutase: pgm (BN43_60057).

[Reaction sequence 3 (genes listed for only part of it)]
1. D-Glucose 1-phosphate => ADP-glucose. Reaction R00948 (glgC), as in step 3 of reaction sequence 1.
2. ADP-glucose => Amylose. Reaction R02421. No gene is listed for this step.
3. Amylose => Starch. Reaction R02110 (glgB, BN43_60010), as in step 5 of reaction sequence 1.
4. Starch => Maltodextrin. Starch + n H2O <=> (n+1) Maltodextrin (R11261, EC 3.2.1.68). Catalysed by isoamylase: treX.
5. Maltodextrin <=> 1-alpha-D-[(1->4)-alpha-D-Glucosyl](n-1)-alpha-D-glucopyranoside (R01824, EC 5.4.99.15). Catalysed by (1->4)-alpha-D-glucan 1-alpha-D-glucosylmutase: treY (BN43_30691).
6. 1-alpha-D-[(1->4)-alpha-D-Glucosyl](n-1)-alpha-D-glucopyranoside => alpha,alpha-Trehalose. 1-alpha-D-[(1->4)-alpha-D-Glucosyl](n-1)-alpha-D-glucopyranoside + H2O <=> alpha,alpha-Trehalose + Maltodextrin (R11256, EC 3.2.1.141). Catalysed by maltooligosyltrehalose trehalohydrolase: treZ (BN43_30690).

[Further reactions]
* D-Glucose => D-Glucose 6-phosphate. ATP + D-Glucose <=> ADP + D-Glucose 6-phosphate (R00299, EC 2.7.1.2). Catalysed by glucokinase: BN43_20074.
* alpha,alpha-Trehalose => D-Glucose. alpha,alpha-Trehalose + H2O <=> 2 D-Glucose (R00010, EC 3.2.1.28). Catalysed by alpha,alpha-trehalase: otsB (BN43_70029); alpha,alpha-trehalase: BN43_40052.
* D-Glucose 6-phosphate <=> D-Fructose 6-phosphate (R00771, EC 5.3.1.9). Catalysed by glucose-6-phosphate isomerase: pgi (BN43_20421).
* UDP-glucose + D-Glucose 6-phosphate => alpha,alpha'-Trehalose 6-phosphate. UDP-glucose + alpha-D-Glucose 6-phosphate <=> UDP + alpha,alpha'-Trehalose 6-phosphate (R02737, EC 2.4.1.15). Catalysed by trehalose 6-phosphate synthase: otsA (BN43_70157).
* alpha,alpha'-Trehalose 6-phosphate => alpha,alpha-Trehalose. alpha,alpha'-Trehalose 6-phosphate + H2O <=> alpha,alpha-Trehalose + Orthophosphate (R02778, EC 3.1.3.12). Catalysed by trehalose 6-phosphate phosphatase: otsB.
* D-Glucose 1-phosphate + ADP-glucose => alpha-Maltose 1-phosphate. ADP-glucose + D-Glucose 1-phosphate <=> ADP + alpha-Maltose 1-phosphate (R11530, EC 2.4.1.342). Catalysed by alpha-maltose-1-phosphate synthase: BN43_30281.
* alpha-Maltose 1-phosphate => Amylose. alpha-Maltose 1-phosphate + Amylose(n) <=> Orthophosphate + Amylose(n+2) (R09994, EC 2.4.99.16). Catalysed by starch synthase (maltosyl-transferring): glgE (BN43_30425).
* Cellobiose => D-Glucose. Cellobiose + H2O <=> 2 D-Glucose (R00306, EC 3.2.1.21). Catalysed by beta-glucosidase: bglS (BN43_10211).
* Cellulose => Cellodextrin. Cellulose + H2O <=> Cellulose + Cellodextrin (R11307, EC 3.2.1.4). Catalysed by endoglucanase: celA (BN43_10070).
* Cellodextrin => Cellobiose + D-Glucose. Cellodextrin + (n-2) H2O <=> (n-2) D-Glucose + Cellobiose (R02887, EC 3.2.1.21). Catalysed by beta-glucosidase: bglS.
* Cellodextrin <=> Cellobiose (R11308, EC 3.2.1.4). Catalysed by endoglucanase: celA.
* Starch <=> Dextrin + Maltose (R02112, EC 3.2.1.1). Catalysed by maltose alpha-D-glucosyltransferase / alpha-amylase: treS (BN43_10147).
* Maltose => D-Glucose. Maltose + H2O <=> 2 D-Glucose (R00028, EC 3.2.1.20). Catalysed by alpha-glucosidase: aglA (BN43_40134).
* Maltose <=> alpha,alpha-Trehalose (R01557, EC 5.4.99.16). Catalysed by maltose alpha-D-glucosyltransferase / alpha-amylase: treS.
* Maltose => D-Glucose + Amylose. Amylose + n D-Glucose <=> n Maltose (R05196, EC 2.4.1.25). Catalysed by 4-alpha-glucanotransferase: malQ.
* Maltose => alpha-Maltose 1-phosphate. ATP + Maltose <=> ADP + alpha-Maltose 1-phosphate (R09945, EC 2.7.1.175). Catalysed by maltokinase: BN43_10148.
* Maltodextrin => Maltose. Maltodextrin + H2O <=> Maltose (R11262, EC 3.2.1.1). Catalysed by maltose alpha-D-glucosyltransferase / alpha-amylase: treS.
* Sucrose => D-Glucose + D-Fructose. Sucrose + H2O <=> D-Fructose + D-Glucose (R00801, EC 3.2.1.20). Catalysed by alpha-glucosidase: aglA.
* beta-D-Glucoside => D-Glucose. beta-D-Glucoside + H2O <=> D-Glucose + ROH (R03527, EC 3.2.1.21). Catalysed by beta-glucosidase: bglS.

[Compounds on the reference map, across all species]
UDP-glucose; D-Glucose; Sucrose; D-Glucose 6-phosphate; D-Fructose; D-Glucose 1-phosphate; UDP-glucuronate; D-Xylose; Cellobiose; UDP-D-xylose; D-Glucuronate; Maltose; beta-D-Glucose; Isomaltose; alpha-D-Glucose; D-Galacturonate; Starch; GDP-glucose; Pectate; ADP-glucose; CDP-glucose; UDP-D-galacturonate; beta-D-Glucose 1-phosphate; alpha-D-Glucose 6-phosphate; alpha,alpha'-Trehalose 6-phosphate; Pectin; Amylose; Dextrin; Cellulose; 1,3-beta-D-Glucan; Cyclomaltodextrin; alpha,alpha-Trehalose; beta-D-Glucose 6-phosphate; alpha-D-Glucose 1,6-bisphosphate; D-Glucoside; Maltodextrin; Cellotetraose; beta-D-Fructose; 1,4-beta-D-Xylan; Sucrose 6'-phosphate; Maltose 6'-phosphate; beta-D-Glucuronoside; beta-D-Fructose 6-phosphate; 3-Ketosucrose; Levan; Celloheptaose; Cellohexaose; Cellopentaose; Cellotriose; Sucrose 6-phosphate; alpha-Maltose 1-phosphate

This pathway is Starch and sucrose metabolism - Mycobacterium canettii CIPT 140070008.
KEGG pathway mcv00500
Class: Metabolism > Carbohydrate metabolism

[Modules complete in this genome]
* Glycogen degradation, glycogen => glucose-6P (M00855)
* Glycogen biosynthesis, glucose-1P => glycogen/starch (M00854)
